Pathway: Pyrimidine metabolism - Salmonella enterica subsp. enterica serovar Typhimurium 798
KEGG pathway sef00240
Organism: Salmonella enterica subsp. enterica serovar Typhimurium 798 (Prokaryotes > Bacteria > Enterobacteria > Salmonella)
Derived from the reference map by orthology, which does not show that the pathway is active here.
Class: Metabolism > Nucleotide metabolism

De novo pyrimidine biosynthesis, glutamine (+ PRPP) => UMP (module M00051, complete in this genome)
(1) L-Glutamine => Carbamoyl phosphate. 2 ATP + L-Glutamine + HCO3- + H2O <=> 2 ADP + Orthophosphate + L-Glutamate + Carbamoyl phosphate (R00575, EC 6.3.5.5). Catalysed by carbamoyl-phosphate synthase large subunit: carB (UMN798_0075); carbamoyl-phosphate synthase small subunit: carA (UMN798_0074).
(2) Carbamoyl phosphate => N-Carbamoyl-L-aspartate. Carbamoyl phosphate + L-Aspartate <=> Orthophosphate + N-Carbamoyl-L-aspartate (R01397, EC 2.1.3.2). Catalysed by aspartate carbamoyltransferase catalytic subunit: pyrB (UMN798_4830); aspartate carbamoyltransferase regulatory subunit: pyrI (UMN798_4829).
(3) N-Carbamoyl-L-aspartate <=> (S)-Dihydroorotate. (S)-Dihydroorotate + H2O <=> N-Carbamoyl-L-aspartate (R01993, EC 3.5.2.3). Catalysed by dihydroorotase: pyrC (UMN798_1210), UMN798_4812.
(4) (S)-Dihydroorotate <=> Orotate. (S)-Dihydroorotate + Quinone <=> Orotate + Hydroquinone (R01868, EC 1.3.5.2). Catalysed by dihydroorotate dehydrogenase: pyrD (UMN798_1098).
(5) Orotate + 5-Phospho-alpha-D-ribose 1-diphosphate <=> Orotidine 5'-phosphate. Orotidine 5'-phosphate + Diphosphate <=> Orotate + 5-Phospho-alpha-D-ribose 1-diphosphate (R01870, EC 2.4.2.10). Catalysed by orotate phosphoribosyltransferase: pyrE (UMN798_4054).
(6) Orotidine 5'-phosphate => UMP. Orotidine 5'-phosphate <=> UMP + CO2 (R00965, EC 4.1.1.23). Catalysed by orotidine-5'-phosphate decarboxylase: pyrF (UMN798_1796).

Pyrimidine deoxyribonucleotide biosynthesis, UDP => dTTP (module M00938, complete in this genome)
(1) UDP => dUDP. dUDP + Thioredoxin disulfide + H2O <=> Thioredoxin + UDP (R02018, EC 1.17.4.1). Catalysed by ribonucleoside-diphosphate reductase alpha chain: nrdA (UMN798_2458), nrdE (UMN798_3050); ribonucleoside-diphosphate reductase beta chain: nrdB (UMN798_2459), nrdF (UMN798_3051).
(2) dUDP <=> dUTP. ATP + dUDP <=> ADP + dUTP (R02331, EC 2.7.4.6). Catalysed by nucleoside-diphosphate kinase: ndk (UMN798_2726).
(3) dUTP => dUMP. dUTP + H2O <=> dUMP + Diphosphate (R02100, EC 3.6.1.23). Catalysed by dUTP diphosphatase: dut (UMN798_4052).
(4) dUMP => dTMP. dUMP + 5,10-Methylenetetrahydrofolate <=> Dihydrofolate + dTMP (R02101, EC 2.1.1.45). Catalysed by thymidylate synthase: thyA (UMN798_3261).
(5) dTMP => dTDP. ATP + dTMP <=> ADP + dTDP (R02094, EC 2.7.4.9). Catalysed by dTMP kinase: tmk (UMN798_1247).
(6) dTDP <=> dTTP. ATP + dTDP <=> ADP + dTTP (R02093, EC 2.7.4.6). Catalysed by nucleoside-diphosphate kinase: ndk.

Pyrimidine ribonucleotide biosynthesis, UMP => UDP/UTP,CDP/CTP (module M00052, complete in this genome)
(1) UMP <=> UDP. ATP + UMP <=> ADP + UDP (R00158, EC 2.7.4.22). Catalysed by uridylate kinase: pyrH (UMN798_0239).
(2) UDP <=> UTP. ATP + UDP <=> ADP + UTP (R00156, EC 2.7.4.6). Catalysed by nucleoside-diphosphate kinase: ndk.
(3) UTP => CTP. ATP + UTP + Ammonia <=> ADP + Orthophosphate + CTP (R00571, EC 6.3.4.2). Catalysed by CTP synthase: pyrG (UMN798_3210). Alternatively: ATP + UTP + L-Glutamine + H2O <=> ADP + Orthophosphate + CTP + L-Glutamate (R00573, EC 6.3.4.2). Catalysed by CTP synthase: pyrG.
(4) CTP <=> CDP. ATP + CDP <=> ADP + CTP (R00570, EC 2.7.4.6). Catalysed by nucleoside-diphosphate kinase: ndk.

Deoxyribonucleotide biosynthesis, ADP/GDP/CDP/UDP => dATP/dGTP/dCTP/dUTP (module M00053, complete in this genome)
(1) ADP => dADP. dADP + Thioredoxin disulfide + H2O <=> Thioredoxin + ADP (R02017, EC 1.17.4.1). Catalysed by ribonucleoside-diphosphate reductase alpha chain: nrdA, nrdE; ribonucleoside-diphosphate reductase beta chain: nrdB, nrdF.
(2) dADP => dATP. ATP + dADP <=> ADP + dATP (R01137, EC 2.7.4.6). Catalysed by nucleoside-diphosphate kinase: ndk.
(3) New starting compound: GDP => dGDP. dGDP + Thioredoxin disulfide + H2O <=> GDP + Thioredoxin (R02019, EC 1.17.4.1). Catalysed by ribonucleoside-diphosphate reductase alpha chain: nrdA, nrdE; ribonucleoside-diphosphate reductase beta chain: nrdB, nrdF.
(4) dGDP => dGTP. ATP + dGDP <=> ADP + dGTP (R01857, EC 2.7.4.6). Catalysed by nucleoside-diphosphate kinase: ndk.
(5) New starting compound: CDP => dCDP. dCDP + Thioredoxin disulfide + H2O <=> Thioredoxin + CDP (R02024, EC 1.17.4.1). Catalysed by ribonucleoside-diphosphate reductase alpha chain: nrdA, nrdE; ribonucleoside-diphosphate reductase beta chain: nrdB, nrdF.
(6) dCDP <=> dCTP. ATP + dCDP <=> ADP + dCTP (R02326, EC 2.7.4.6). Catalysed by nucleoside-diphosphate kinase: ndk.
(7) New starting compound: UDP => dUDP. Reaction R02018 (nrdA, nrdE, nrdB, nrdF), as in step 1 of module M00938.
(8) dUDP <=> dUTP. Reaction R02331 (ndk), as in step 2 of module M00938.

Further reactions
Uracil <=> 5,6-Dihydrouracil. 5,6-Dihydrouracil + NAD+ <=> Uracil + NADH + H+ (R00977, EC 1.3.1.1). Catalysed by dihydropyrimidine dehydrogenase (NAD+) subunit PreT: UMN798_2360; dihydropyrimidine dehydrogenase (NAD+) subunit PreA: yeiA (UMN798_2361).
Thymine <=> (R)-5,6-Dihydrothymine. (R)-5,6-Dihydrothymine + NAD+ <=> Thymine + NADH + H+ (R11026, EC 1.3.1.1). Catalysed by dihydropyrimidine dehydrogenase (NAD+) subunit PreT: UMN798_2360; dihydropyrimidine dehydrogenase (NAD+) subunit PreA: yeiA.
3-Oxopropanoate => 3-Hydroxypropanoate. 3-Hydroxypropanoate + NADP+ <=> 3-Oxopropanoate + NADPH + H+ (R09289, EC 1.1.1.-). Catalysed by 3-hydroxy acid dehydrogenase / malonic semialdehyde reductase: UMN798_1576.
Uracil => UMP. UMP + Diphosphate <=> Uracil + 5-Phospho-alpha-D-ribose 1-diphosphate (R00966, EC 2.4.2.9). Catalysed by uracil phosphoribosyltransferase: upp (UMN798_2696).
UMP => Uridine. UMP + H2O <=> Uridine + Orthophosphate (R00963, EC 3.1.3.5, 3.1.3.-). Catalysed by 5'-nucleotidase: nagD (UMN798_0736); 5'/3'-nucleotidase: surE (UMN798_3176); pyrimidine 5'-nucleotidase: UMN798_4930; 5'-nucleotidase / UDP-sugar diphosphatase: ushA (UMN798_0539).
Uridine => UMP. ATP + Uridine <=> ADP + UMP (R00964, EC 2.7.1.48). Catalysed by uridine kinase: udk (UMN798_2290).
UMP => Uracil. UMP + H2O <=> Uracil + D-Ribose 5-phosphate (R12955, EC 3.2.2.10). Catalysed by pyrimidine/purine-5'-nucleotide nucleosidase: UMN798_3227.
Uridine => UMP. UTP + Uridine <=> UDP + UMP (R00967). Catalysed by uridine kinase: udk.
Uridine => UMP. GTP + Uridine <=> GDP + UMP (R00968, EC 2.7.1.48). Catalysed by uridine kinase: udk.
Uridine => UMP. ITP + Uridine <=> IDP + UMP (R00970). Catalysed by uridine kinase: udk.
Uridine => Uracil. Uridine + H2O <=> Uracil + D-Ribose (R01080, EC 3.2.2.3, 3.2.2.8). Catalysed by pyrimidine-specific ribonucleoside hydrolase: ybeK (UMN798_0715); non-specific riboncleoside hydrolase: yaaF (UMN798_0056).
Uridine <=> Uracil. Uridine + Orthophosphate <=> Uracil + alpha-D-Ribose 1-phosphate (R01876, EC 2.4.2.2, 2.4.2.3). Catalysed by uridine phosphorylase: udp (UMN798_4307); purine/pyrimidine-nucleoside phosphorylase: UMN798_0430.
Uridine => UMP. dGTP + Uridine <=> dGDP + UMP (R01880). Catalysed by uridine kinase: udk.
Uridine => UMP. dTTP + Uridine <=> dTDP + UMP (R02097). Catalysed by uridine kinase: udk.
Uridine => UMP. dCTP + Uridine <=> dCDP + UMP (R02327). Catalysed by uridine kinase: udk.
Uridine => UMP. dUTP + Uridine <=> dUDP + UMP (R02332). Catalysed by uridine kinase: udk.
dUMP => dUDP. ATP + dUMP <=> ADP + dUDP (R02098, EC 2.7.4.9). Catalysed by dTMP kinase: tmk.
dUMP => Deoxyuridine. dUMP + H2O <=> Deoxyuridine + Orthophosphate (R02102, EC 3.1.3.5, 3.1.3.89, 3.1.3.-). Catalysed by 5'-nucleotidase: nagD; 5'/3'-nucleotidase: surE; 5'-nucleotidase: UMN798_2154; 5'-deoxynucleotidase: UMN798_2517; pyrimidine 5'-nucleotidase: UMN798_4930; 5'-nucleotidase / UDP-sugar diphosphatase: ushA.
Deoxyuridine => dUMP. ATP + Deoxyuridine <=> ADP + dUMP (R02099, EC 2.7.1.21). Catalysed by thymidine kinase: tdk (UMN798_1842).
Deoxyuridine <=> Uracil. Deoxyuridine + Orthophosphate <=> Uracil + 2-Deoxy-D-ribose 1-phosphate (R02484, EC 2.4.2.3, 2.4.2.4). Catalysed by uridine phosphorylase: udp; thymidine phosphorylase: deoA (UMN798_4941).
dTMP => Thymidine. dTMP + H2O <=> Thymidine + Orthophosphate (R01569, EC 3.1.3.5, 3.1.3.89, 3.1.3.-). Catalysed by 5'-nucleotidase: nagD; 5'/3'-nucleotidase: surE; 5'-nucleotidase: UMN798_2154; 5'-deoxynucleotidase: UMN798_2517; pyrimidine 5'-nucleotidase: UMN798_4930; 5'-nucleotidase / UDP-sugar diphosphatase: ushA.
Thymidine => dTMP. ATP + Thymidine <=> ADP + dTMP (R01567, EC 2.7.1.21). Catalysed by thymidine kinase: tdk.
dTMP => Thymine. dTMP + H2O <=> Thymine + 2-Deoxy-D-ribose 1-phosphate (R12956, EC 3.2.2.10). Catalysed by pyrimidine/purine-5'-nucleotide nucleosidase: UMN798_3227.
Thymidine <=> Thymine + 2-Deoxy-D-ribose 1-phosphate. Thymidine + Orthophosphate <=> Thymine + 2-Deoxy-D-ribose 1-phosphate (R01570, EC 2.4.2.2, 2.4.2.4). Catalysed by thymidine phosphorylase: deoA; purine/pyrimidine-nucleoside phosphorylase: UMN798_0430.
dTTP => dTMP. dTTP + H2O <=> dTMP + Diphosphate (R11323, EC 3.6.1.9, 3.6.1.-). Catalysed by nucleoside triphosphate diphosphatase: UMN798_3211; nucleoside triphosphate pyrophosphatase: UMN798_3666.
UTP => UMP. UTP + H2O <=> UMP + Diphosphate (R00662, EC 3.6.1.9, 3.6.1.-). Catalysed by nucleoside triphosphate diphosphatase: UMN798_3211; nucleoside triphosphate pyrophosphatase: UMN798_3666; UTP pyrophosphatase: UMN798_3504.
UTP => dUTP. UTP + Formate <=> dUTP + CO2 + H2O (R11635, EC 1.1.98.6). Catalysed by ribonucleoside-triphosphate reductase (formate): nrdD (UMN798_4819).
CTP => CMP. CTP + H2O <=> CMP + Diphosphate (R00515, EC 3.6.1.65, 3.6.1.9, 3.6.1.-). Catalysed by nucleoside triphosphate diphosphatase: UMN798_3211; nucleoside triphosphate pyrophosphatase: UMN798_3666; (d)CTP diphosphatase: UMN798_1357.
CMP => Cytosine. CMP + H2O <=> Cytosine + D-Ribose 5-phosphate (R00510, EC 3.2.2.10). Catalysed by pyrimidine/purine-5'-nucleotide nucleosidase: UMN798_3227.
Cytosine => Uracil. Cytosine + H2O <=> Uracil + Ammonia (R00974, EC 3.5.4.1). Catalysed by cytosine/creatinine deaminase: codA (UMN798_3626).
Cytosine <=> Cytidine. Cytidine + Orthophosphate <=> Cytosine + alpha-D-Ribose 1-phosphate (R02296, EC 2.4.2.2). Catalysed by purine/pyrimidine-nucleoside phosphorylase: UMN798_0430.
Cytidine => CMP. ATP + Cytidine <=> ADP + CMP (R00513, EC 2.7.1.48). Catalysed by uridine kinase: udk.
CMP => Cytidine. CMP + H2O <=> Cytidine + Orthophosphate (R00511, EC 3.1.3.5, 3.1.3.-). Catalysed by 5'-nucleotidase: nagD; 5'/3'-nucleotidase: surE; pyrimidine 5'-nucleotidase: UMN798_4930; 5'-nucleotidase / UDP-sugar diphosphatase: ushA.
Cytidine => CMP. UTP + Cytidine <=> UDP + CMP (R00516). Catalysed by uridine kinase: udk.
CMP <=> CDP. ATP + CMP <=> ADP + CDP (R00512, EC 2.7.4.25). Catalysed by CMP/dCMP kinase: cmk (UMN798_1018).
dCTP => dCMP. dCTP + H2O <=> dCMP + Diphosphate (R01668, EC 3.6.1.65). Catalysed by (d)CTP diphosphatase: UMN798_1357.
dCMP => Deoxycytidine. dCMP + H2O <=> Deoxycytidine + Orthophosphate (R01664, EC 3.1.3.5, 3.1.3.89, 3.1.3.-). Catalysed by 5'-nucleotidase: nagD; 5'/3'-nucleotidase: surE; 5'-nucleotidase: UMN798_2154; 5'-deoxynucleotidase: UMN798_2517; pyrimidine 5'-nucleotidase: UMN798_4930; 5'-nucleotidase / UDP-sugar diphosphatase: ushA.
dCMP <=> dCDP. ATP + dCMP <=> ADP + dCDP (R01665, EC 2.7.4.25). Catalysed by CMP/dCMP kinase: cmk.
2'-Deoxy-5-hydroxymethylcytidine-5'-diphosphate => 2'-Deoxy-5-hydroxymethylcytidine-5'-triphosphate. 2'-Deoxy-5-hydroxymethylcytidine-5'-diphosphate + ATP <=> 2'-Deoxy-5-hydroxymethylcytidine-5'-triphosphate + ADP (R00139, EC 2.7.4.6). Catalysed by nucleoside-diphosphate kinase: ndk.
Deoxycytidine => Deoxyuridine. Deoxycytidine + H2O <=> Deoxyuridine + Ammonia (R02485, EC 3.5.4.5). Catalysed by cytidine deaminase: cdd (UMN798_2357).
dCTP => dUTP. dCTP + H2O <=> dUTP + Ammonia (R02325, EC 3.5.4.13). Catalysed by dCTP deaminase: dcd (UMN798_2289).
Cytidine => CMP. GTP + Cytidine <=> GDP + CMP (R00517, EC 2.7.1.48). Catalysed by uridine kinase: udk.
Cytidine => CMP. dATP + Cytidine <=> dADP + CMP (R01548). Catalysed by uridine kinase: udk.
Cytidine => Uridine. Cytidine + H2O <=> Uridine + Ammonia (R01878, EC 3.5.4.5). Catalysed by cytidine deaminase: cdd.
Cytidine => CMP. dGTP + Cytidine <=> dGDP + CMP (R02091). Catalysed by uridine kinase: udk.
Cytidine => Cytosine. Cytidine + H2O <=> Cytosine + D-Ribose (R02137, EC 3.2.2.8). Catalysed by pyrimidine-specific ribonucleoside hydrolase: ybeK; non-specific riboncleoside hydrolase: yaaF.
Cytidine => CMP. dCTP + Cytidine <=> dCDP + CMP (R02371). Catalysed by uridine kinase: udk.
Cytidine => CMP. dUTP + Cytidine <=> dUDP + CMP (R02372). Catalysed by uridine kinase: udk.
CTP => dCTP. CTP + Formate <=> dCTP + CO2 + H2O (R11636, EC 1.1.98.6). Catalysed by ribonucleoside-triphosphate reductase (formate): nrdD.
5-Methylcytosine => Thymine. 5-Methylcytosine + H2O <=> Thymine + Ammonia (R01411, EC 3.5.4.1). Catalysed by cytosine/creatinine deaminase: codA.
2',3'-Cyclic UMP => 3'-UMP. 2',3'-Cyclic UMP + H2O <=> 3'-UMP (R03538, EC 3.1.4.16). Catalysed by 2',3'-cyclic-nucleotide 2'-phosphodiesterase / 3'-nucleotidase: cpdB (UMN798_4767).
3'-UMP => Uridine. 3'-UMP + H2O <=> Uridine + Orthophosphate (R01877, EC 3.1.3.6). Catalysed by 2',3'-cyclic-nucleotide 2'-phosphodiesterase / 3'-nucleotidase: cpdB; 5'/3'-nucleotidase: surE.
2',3'-Cyclic CMP => 3'-CMP. 2',3'-Cyclic CMP + H2O <=> 3'-CMP (R03929, EC 3.1.4.16). Catalysed by 2',3'-cyclic-nucleotide 2'-phosphodiesterase / 3'-nucleotidase: cpdB.
3'-CMP => Cytidine. 3'-CMP + H2O <=> Cytidine + Orthophosphate (R02370, EC 3.1.3.6). Catalysed by 2',3'-cyclic-nucleotide 2'-phosphodiesterase / 3'-nucleotidase: cpdB; 5'/3'-nucleotidase: surE.

Modules complete in this genome
De novo pyrimidine biosynthesis, glutamine (+ PRPP) => UMP (M00051)
Pyrimidine ribonucleotide biosynthesis, UMP => UDP/UTP,CDP/CTP (M00052)
Deoxyribonucleotide biosynthesis, ADP/GDP/CDP/UDP => dATP/dGTP/dCTP/dUTP (M00053)
Pyrimidine deoxyribonucleotide biosynthesis, UDP => dTTP (M00938)
